m9-EX_glyc_e5.0Context_Model (extrevaro/e-merlin): Cell Envelope Biosynthesis
Organism: Escherichia coli str. K-12 substr. MG1655
68 reactions and 35 genes.
The model file names no subsystems; reactions are grouped by the subsystem or pathway that their identifiers have in BiGG, VMH, KEGG or MetaCyc, so a group may be only a fragment of its pathway.

1. 3-oxoacyl-[acyl-carrier-protein] reductase (n-C10:0) (3OAR100), EC 1.1.1.100, 2.3.1.-, 2.3.1.85
   3-Oxodecanoyl-[acyl-carrier protein] + H+ + NADPH <-> (R)-3-Hydroxydecanoyl-[acyl-carrier protein] + NADP+  (cytosol)
   Genes: fabG

2. 3-hydroxyacyl-[acyl-carrier-protein] dehydratase (n-C10:0) (3HAD100), EC 2.3.1.-, 2.3.1.85, 2.3.1.86
   (R)-3-Hydroxydecanoyl-[acyl-carrier protein] -> H2O + Trans-Dec-2-enoyl-[acyl-carrier protein]  (cytosol)
   Genes: fabZ or fabA

3. Trans-2-decenoyl-ACP isomerase (T2DECAI)
   Trans-Dec-2-enoyl-[acyl-carrier protein] <-> Cis-dec-3-enoyl-[acyl-carrier protein] (n-C10:1)  (cytosol)
   Genes: fabA

4. 3-oxoacyl-[acyl-carrier-protein] reductase (n-C12:0) (3OAR120), EC 1.1.1.100, 2.3.1.-, 2.3.1.85
   3-Oxododecanoyl-[acyl-carrier protein] + H+ + NADPH <-> (R)-3-Hydroxydodecanoyl-[acyl-carrier protein] + NADP+  (cytosol)
   Genes: fabG

5. 3-hydroxyacyl-[acyl-carrier-protein] dehydratase (n-C12:0) (3HAD120), EC 2.3.1.-, 2.3.1.85, 2.3.1.86
   (R)-3-Hydroxydodecanoyl-[acyl-carrier protein] -> H2O + Trans-Dodec-2-enoyl-[acyl-carrier protein]  (cytosol)
   Genes: fabZ or fabA

6. 3-oxoacyl-[acyl-carrier-protein] reductase (n-C12:1) (3OAR121), EC 1.1.1.100
   3-oxo-cis-dodec-5-enoyl-[acyl-carrier protein] + H+ + NADPH -> (R)-3-hydroxy-cis-dodec-5-enoyl-[acyl-carrier protein] + NADP+  (cytosol)
   Genes: fabG

7. 3-hydroxyacyl-[acyl-carrier-protein] dehydratase (n-C12:1) (3HAD121), EC 4.2.1.61
   (R)-3-hydroxy-cis-dodec-5-enoyl-[acyl-carrier protein] -> H2O + Trans-3-cis-5-dodecenoyl-[acyl-carrier protein]  (cytosol)
   Genes: fabZ or fabA

8. 3-oxoacyl-[acyl-carrier-protein] reductase (n-C14:1) (3OAR141), EC 1.1.1.100
   3-oxo-cis-myristol-7-eoyl-[acyl-carrier protein] + H+ + NADPH -> (R)-3-hydroxy-cis-myristol-7-eoyl-[acyl-carrier protein] + NADP+  (cytosol)
   Genes: fabG

9. 3-hydroxyacyl-[acyl-carrier-protein] dehydratase (n-C14:1) (3HAD141), EC 4.2.1.61
   (R)-3-hydroxy-cis-myristol-7-eoyl-[acyl-carrier protein] -> H2O + Trans-3-cis-7-myristoleoyl-[acyl-carrier protein]  (cytosol)
   Genes: fabZ or fabA

10. 3-oxoacyl-[acyl-carrier-protein] reductase (n-C16:0) (3OAR160), EC 1.1.1.100, 2.3.1.-, 2.3.1.85
   3-Oxohexadecanoyl-[acyl-carrier protein] + H+ + NADPH <-> R-3-hydroxypalmitoyl-[acyl-carrier protein] + NADP+  (cytosol)
   Genes: fabG

11. 3-hydroxyacyl-[acyl-carrier-protein] dehydratase (n-C16:0) (3HAD160), EC 2.3.1.-, 2.3.1.85, 2.3.1.86
   R-3-hydroxypalmitoyl-[acyl-carrier protein] -> H2O + Trans-Hexadec-2-enoyl-[acyl-carrier protein]  (cytosol)
   Genes: fabZ or fabA

12. 3-oxoacyl-[acyl-carrier-protein] reductase (n-C16:1) (3OAR161), EC 1.1.1.100
   3-oxo-cis-palm-9-eoyl-[acyl-carrier protein] + H+ + NADPH -> (R)-3-hydroxy-cis-palm-9-eoyl-[acyl-carrier protein] + NADP+  (cytosol)
   Genes: fabG

13. 3-hydroxyacyl-[acyl-carrier-protein] dehydratase (n-C16:1) (3HAD161), EC 4.2.1.61
   (R)-3-hydroxy-cis-palm-9-eoyl-[acyl-carrier protein] -> H2O + Trans-3-cis-9-palmitoleoyl-[acyl-carrier protein]  (cytosol)
   Genes: fabZ or fabA

14. 3-oxoacyl-[acyl-carrier-protein] reductase (n-C18:0) (3OAR180), EC 1.1.1.100
   3-Oxooctadecanoyl-[acyl-carrier protein] + H+ + NADPH <-> (R)-3-Hydroxyoctadecanoyl-[acyl-carrier protein] + NADP+  (cytosol)
   Genes: fabG

15. 3-hydroxyacyl-[acyl-carrier-protein] dehydratase (n-C18:0) (3HAD180), EC 2.3.1.-, 4.2.1.-, 4.2.1.61
   (R)-3-Hydroxyoctadecanoyl-[acyl-carrier protein] -> H2O + Trans-octadec-2-enoyl-[acyl-carrier protein]  (cytosol)
   Genes: fabZ or fabA

16. 3-oxoacyl-[acyl-carrier-protein] reductase (n-C18:1) (3OAR181), EC 1.1.1.100
   3-oxo-cis-vacc-11-enoyl-[acyl-carrier protein] + H+ + NADPH -> (R)-3-hydroxy-cis-vacc-11-enoyl-[acyl-carrier protein] + NADP+  (cytosol)
   Genes: fabG

17. 3-hydroxyacyl-[acyl-carrier-protein] dehydratase (n-C18:1) (3HAD181), EC 4.2.1.61
   (R)-3-hydroxy-cis-vacc-11-enoyl-[acyl-carrier protein] -> H2O + Trans-3-cis-11-vacceoyl-[acyl-carrier protein]  (cytosol)
   Genes: fabZ or fabA

18. 3-oxoacyl-[acyl-carrier-protein] reductase (n-C4:0) (3OAR40), EC 1.1.1.100
   Acetoacetyl-ACP + H+ + NADPH <-> (3R)-3-Hydroxyacyl-[acyl-carrier protein] + NADP+  (cytosol)
   Genes: fabG

19. 3-hydroxyacyl-[acyl-carrier-protein] dehydratase (n-C4:0) (3HAD40), EC 4.2.1.58
   (3R)-3-Hydroxyacyl-[acyl-carrier protein] -> But-2-enoyl-[acyl-carrier protein] + H2O  (cytosol)
   Genes: fabZ or fabA

20. 3-oxoacyl-[acyl-carrier-protein] reductase (n-C6:0) (3OAR60), EC 1.1.1.100, 2.3.1.-, 2.3.1.85
   3-Oxohexanoyl-[acyl-carrier protein] + H+ + NADPH <-> (R)-3-Hydroxyhexanoyl-[acyl-carrier protein] + NADP+  (cytosol)
   Genes: fabG

21. 3-hydroxyacyl-[acyl-carrier-protein] dehydratase (n-C6:0) (3HAD60), EC 2.3.1.-, 2.3.1.85, 2.3.1.86
   (R)-3-Hydroxyhexanoyl-[acyl-carrier protein] -> H2O + Trans-Hex-2-enoyl-[acyl-carrier protein]  (cytosol)
   Genes: fabZ or fabA

22. 3-oxoacyl-[acyl-carrier-protein] reductase (n-C8:0) (3OAR80), EC 1.1.1.100, 2.3.1.-, 2.3.1.85
   3-Oxooctanoyl-[acyl-carrier protein] + H+ + NADPH <-> (R)-3-Hydroxyoctanoyl-[acyl-carrier protein] + NADP+  (cytosol)
   Genes: fabG

23. 3-hydroxyacyl-[acyl-carrier-protein] dehydratase (n-C8:0) (3HAD80), EC 2.3.1.-, 2.3.1.85, 2.3.1.86
   (R)-3-Hydroxyoctanoyl-[acyl-carrier protein] -> H2O + Trans-Oct-2-enoyl-[acyl-carrier protein]  (cytosol)
   Genes: fabZ or fabA

24. D-alanine-D-alanine ligase (reversible) (ALAALAr), EC 6.3.2.4
   2 D-Alanine + ATP C10H12N5O13P3 <-> ADP C10H12N5O10P2 + D-Alanyl-D-alanine + H+ + Phosphate  (cytosol)
   Genes: ddlB or ddlA

25. UDP-N-acetylmuramoyl-L-alanyl-D-glutamyl-meso-2,6-diaminopimeloyl-D-alanyl-D-alanine synthetase (UGMDDS), EC 6.3.2.10
   D-Alanyl-D-alanine + ATP C10H12N5O13P3 + UDP-N-acetylmuramoyl-L-alanyl-D-gamma-glutamyl-meso-2,6-diaminopimelate -> ADP C10H12N5O10P2 + H+ + Phosphate + UDP-N-acetylmuramoyl-L-alanyl-D-glutamyl-meso-2,6-diaminopimeloyl-D-alanyl-D-alanine  (cytosol)
   Genes: murF

26. Phospho-N-acetylmuramoyl-pentapeptide-transferase (meso-2,6-diaminopimelate) (PAPPT3), EC 2.7.8.13
   Undecaprenyl phosphate + UDP-N-acetylmuramoyl-L-alanyl-D-glutamyl-meso-2,6-diaminopimeloyl-D-alanyl-D-alanine -> Undecaprenyl-diphospho-N-acetylmuramoyl-L-alanyl-D-glutamyl-meso-2,6-diaminopimeloyl-D-alanyl-D-alanine + UMP C9H11N2O9P  (cytosol)
   Genes: mraY

27. UDP-N-acetylglucosamine-N-acetylmuramyl-(pentapeptide)pyrophosphoryl-undecaprenol N-acetylglucosamine transferase (UAGPT3), EC 2.4.1.227
   UDP-N-acetyl-D-glucosamine + Undecaprenyl-diphospho-N-acetylmuramoyl-L-alanyl-D-glutamyl-meso-2,6-diaminopimeloyl-D-alanyl-D-alanine -> H+ + Undecaprenyl-diphospho-N-acetylmuramoyl-(N-acetylglucosamine)-L-ala-D-glu-meso-2,6-diaminopimeloyl-D-ala-D-ala + UDP C9H11N2O12P2  (cytosol)
   Genes: murG

28. Glucosamine-1-phosphate N-acetyltransferase (G1PACT), EC 2.3.1.157, 2.3.1.4
   Acetyl-CoA + D-Glucosamine 1-phosphate -> N-Acetyl-D-glucosamine 1-phosphate + CoA + H+  (cytosol)
   Genes: glmU

29. UDP-N-acetylglucosamine diphosphorylase (UAGDP), EC 2.7.7.23
   N-Acetyl-D-glucosamine 1-phosphate + H+ + UTP C9H11N2O15P3 -> Diphosphate + UDP-N-acetyl-D-glucosamine  (cytosol)
   Genes: glmU

30. UDP-N-acetylglucosamine 1-carboxyvinyltransferase (UAGCVT), EC 2.5.1.7
   Phosphoenolpyruvate + UDP-N-acetyl-D-glucosamine -> Phosphate + UDP-N-acetyl-3-O-(1-carboxyvinyl)-D-glucosamine  (cytosol)
   Genes: murA

31. UDP-N-acetylenolpyruvoylglucosamine reductase (UAPGR), EC 1.3.1.98
   H+ + NADPH + UDP-N-acetyl-3-O-(1-carboxyvinyl)-D-glucosamine -> NADP+ + UDP-N-acetylmuramate  (cytosol)
   Genes: murB

32. UDP-N-acetylmuramoyl-L-alanine synthetase (UAMAS), EC 6.3.2.8
   L-Alanine + ATP C10H12N5O13P3 + UDP-N-acetylmuramate -> ADP C10H12N5O10P2 + H+ + Phosphate + UDP-N-acetylmuramoyl-L-alanine  (cytosol)
   Genes: murC

33. UDP-N-acetylmuramoyl-L-alanyl-D-glutamate synthetase (UAMAGS), EC 6.3.2.9
   ATP C10H12N5O13P3 + D-Glutamate + UDP-N-acetylmuramoyl-L-alanine -> ADP C10H12N5O10P2 + H+ + Phosphate + UDP-N-acetylmuramoyl-L-alanyl-D-glutamate  (cytosol)
   Genes: murD

34. UDP-N-acetylmuramoyl-L-alanyl-D-glutamyl-meso-2,6-diaminopimelate synthetase (UAAGDS), EC 6.3.2.13
   Meso-2,6-Diaminoheptanedioate + ATP C10H12N5O13P3 + UDP-N-acetylmuramoyl-L-alanyl-D-glutamate -> ADP C10H12N5O10P2 + H+ + Phosphate + UDP-N-acetylmuramoyl-L-alanyl-D-gamma-glutamyl-meso-2,6-diaminopimelate  (cytosol)
   Genes: murE

35. Fatty-acid-CoA ligase (decanoate transport via vectoral Co-A coupling) (FACOAL100t2pp)
   ATP C10H12N5O13P3 [cytosol] + CoA [cytosol] + Decanoate (n-C10:0) [periplasm] + H+ [periplasm] -> AMP C10H12N5O7P [cytosol] + Decanoyl-CoA (n-C10:0CoA) [cytosol] + H+ [cytosol] + Diphosphate [cytosol]
   Genes: fadK or fadD

36. Fatty-acid-CoA ligase (dodecanoate transport via vectoral Co-A coupling) (FACOAL120t2pp)
   ATP C10H12N5O13P3 [cytosol] + CoA [cytosol] + Dodecanoate (n-C12:0) [periplasm] + H+ [periplasm] -> AMP C10H12N5O7P [cytosol] + Dodecanoyl-CoA (n-C12:0CoA) [cytosol] + H+ [cytosol] + Diphosphate [cytosol]
   Genes: fadK or fadD

37. Fatty-acid-CoA thioesterase (dodecanoate) (FACOAE120), EC 3.1.2.2
   Dodecanoyl-CoA (n-C12:0CoA) + H2O -> CoA + Dodecanoate (n-C12:0) + H+  (cytosol)
   Genes: tesB

38. Acyl-[acyl-carrier-protein] synthetase  (n-C12:0) (AACPS7), EC 6.2.1.
   Acyl carrier protein + ATP C10H12N5O13P3 + Dodecanoate (n-C12:0) -> AMP C10H12N5O7P + Dodecanoyl-ACP (n-C12:0ACP) + Diphosphate  (cytosol)
   Genes: acpP and aas

39. 3-oxoacyl-[acyl-carrier-protein] synthase (n-C14:0) (3OAS140), EC 2.3.1.86
   Dodecanoyl-ACP (n-C12:0ACP) + H+ + Malonyl-[acyl-carrier protein] -> 3-Oxotetradecanoyl-[acyl-carrier protein] + Acyl carrier protein + CO2  (cytosol)
   Genes: fabF or fabB

40. 3-oxoacyl-[acyl-carrier-protein] reductase (n-C14:0) (3OAR140), EC 1.1.1.100, 2.3.1.-, 2.3.1.85
   3-Oxotetradecanoyl-[acyl-carrier protein] + H+ + NADPH <-> (R)-3-Hydroxytetradecanoyl-[acyl-carrier protein] + NADP+  (cytosol)
   Genes: fabG

41. 3-hydroxyacyl-[acyl-carrier-protein] dehydratase (n-C14:0) (3HAD140), EC 2.3.1.-, 2.3.1.85, 2.3.1.86
   (R)-3-Hydroxytetradecanoyl-[acyl-carrier protein] -> H2O + Trans-Tetradec-2-enoyl-[acyl-carrier protein]  (cytosol)
   Genes: fabZ or fabA

42. Acyl-[acyl-carrier-protein] synthetase (n-C14:0) (AACPS1), EC 6.2.1.20
   Acyl carrier protein + ATP C10H12N5O13P3 + Tetradecanoate (n-C14:0) -> AMP C10H12N5O7P + Myristoyl-ACP (n-C14:0ACP) + Diphosphate  (cytosol)
   Genes: acpP and aas

43. Acyl-[acyl-carrier-protein] synthetase  (n-C16:0) (AACPS3), EC 6.2.1.20
   Acyl carrier protein + ATP C10H12N5O13P3 + Hexadecanoate (n-C16:0) -> AMP C10H12N5O7P + Palmitoyl-ACP (n-C16:0ACP) + Diphosphate  (cytosol)
   Genes: acpP and aas

44. Acyl-[acyl-carrier-protein] synthetase  (n-C16:1) (AACPS4)
   Acyl carrier protein + ATP C10H12N5O13P3 + Hexadecenoate (n-C16:1) -> AMP C10H12N5O7P + Cis-hexadec-9-enoyl-[acyl-carrier protein] (n-C16:1) + Diphosphate  (cytosol)
   Genes: acpP and aas

45. Acyl-[acyl-carrier-protein] synthetase  (n-C18:1) (AACPS5)
   Acyl carrier protein + ATP C10H12N5O13P3 + Octadecenoate (n-C18:1) -> AMP C10H12N5O7P + Cis-octadec-11-enoyl-[acyl-carrier protein] (n-C18:1) + Diphosphate  (cytosol)
   Genes: acpP and aas

46. Fatty-acid-CoA ligase (tetradecanoate transport via vectoral Co-A coupling) (FACOAL140t2pp)
   ATP C10H12N5O13P3 [cytosol] + CoA [cytosol] + H+ [periplasm] + Tetradecanoate (n-C14:0) [periplasm] -> AMP C10H12N5O7P [cytosol] + H+ [cytosol] + Diphosphate [cytosol] + Tetradecanoyl-CoA (n-C14:0CoA) [cytosol]
   Genes: fadK or fadD

47. Fatty-acid-CoA thioesterase (tetradecanoate) (FACOAE140), EC 3.1.2.2
   H2O + Tetradecanoyl-CoA (n-C14:0CoA) -> CoA + H+ + Tetradecanoate (n-C14:0)  (cytosol)
   Genes: tesB

48. Glucose-1-phosphate thymidylyltransferase (G1PTT), EC 2.7.7.24
   DTTP C10H13N2O14P3 + D-Glucose 1-phosphate + H+ -> DTDPglucose + Diphosphate  (cytosol)
   Genes: rfbA or rffH

49. DTDPglucose 4,6-dehydratase (TDPGDH), EC 4.2.1.46
   DTDPglucose -> DTDP-4-dehydro-6-deoxy-D-glucose + H2O  (cytosol)
   Genes: rfbB or rffG

50. DTDP-4-dehydrorhamnose 3,5-epimerase (TDPDRE), EC 5.1.3.13
   DTDP-4-dehydro-6-deoxy-D-glucose -> DTDP-4-dehydro-6-deoxy-L-mannose  (cytosol)
   Genes: rfbC

51. DTDP-4-dehydrorhamnose reductase (TDPDRR), EC 1.1.1.133
   DTDP-4-dehydro-6-deoxy-L-mannose + H+ + NADPH -> DTDP-L-rhamnose + NADP+  (cytosol)
   Genes: rfbD

52. Fatty-acid-CoA ligase (tetradecenoate transport via vectoral Co-A coupling) (FACOAL141t2pp)
   ATP C10H12N5O13P3 [cytosol] + CoA [cytosol] + H+ [periplasm] + Tetradecenoate (n-C14:1) [periplasm] -> AMP C10H12N5O7P [cytosol] + H+ [cytosol] + Diphosphate [cytosol] + Tetradecenoyl-CoA (n-C14:1CoA) [cytosol]
   Genes: fadK or fadD

53. Fatty-acid-CoA ligase (hexadecanoate transport via vectoral Co-A coupling) (FACOAL160t2pp)
   ATP C10H12N5O13P3 [cytosol] + CoA [cytosol] + H+ [periplasm] + Hexadecanoate (n-C16:0) [periplasm] -> AMP C10H12N5O7P [cytosol] + H+ [cytosol] + Palmitoyl-CoA (n-C16:0CoA) [cytosol] + Diphosphate [cytosol]
   Genes: fadK or fadD

54. Fatty-acid-CoA thioesterase (hexadecanoate) (FACOAE160), EC 3.1.2.2, 3.1.2.22
   H2O + Palmitoyl-CoA (n-C16:0CoA) -> CoA + H+ + Hexadecanoate (n-C16:0)  (cytosol)
   Genes: tesB

55. Fatty-acid-CoA ligase (hexadecenoate transport via vectoral Co-A coupling) (FACOAL161t2pp)
   ATP C10H12N5O13P3 [cytosol] + CoA [cytosol] + H+ [periplasm] + Hexadecenoate (n-C16:1) [periplasm] -> AMP C10H12N5O7P [cytosol] + H+ [cytosol] + Hexadecenoyl-CoA (n-C16:1CoA) [cytosol] + Diphosphate [cytosol]
   Genes: fadK or fadD

56. Fatty-acid-CoA thioesterase (hexadecenoate) (FACOAE161)
   H2O + Hexadecenoyl-CoA (n-C16:1CoA) -> CoA + H+ + Hexadecenoate (n-C16:1)  (cytosol)
   Genes: tesB

57. Fatty-acid-CoA ligase (octadecanoate transport via vectoral Co-A coupling) (FACOAL180t2pp)
   ATP C10H12N5O13P3 [cytosol] + CoA [cytosol] + H+ [periplasm] + Octadecanoate (n-C18:0) [periplasm] -> AMP C10H12N5O7P [cytosol] + H+ [cytosol] + Diphosphate [cytosol] + Stearoyl-CoA (n-C18:0CoA) [cytosol]
   Genes: fadK or fadD

58. Fatty-acid-CoA ligase (octadecenoate transport via vectoral Co-A coupling) (FACOAL181t2pp)
   ATP C10H12N5O13P3 [cytosol] + CoA [cytosol] + H+ [periplasm] + Octadecenoate (n-C18:1) [periplasm] -> AMP C10H12N5O7P [cytosol] + H+ [cytosol] + Octadecenoyl-CoA (n-C18:1CoA) [cytosol] + Diphosphate [cytosol]
   Genes: fadK or fadD

59. Fatty-acid-CoA thioesterase (octadecenoate) (FACOAE181)
   H2O + Octadecenoyl-CoA (n-C18:1CoA) -> CoA + H+ + Octadecenoate (n-C18:1)  (cytosol)
   Genes: tesB

60. Fatty-acid-CoA ligase (hexanoate transport via vectoral Co-A coupling) (FACOAL60t2pp)
   ATP C10H12N5O13P3 [cytosol] + CoA [cytosol] + H+ [periplasm] + Hexanoate (n-C6:0) [periplasm] -> AMP C10H12N5O7P [cytosol] + H+ [cytosol] + Hexanoyl-CoA (n-C6:0CoA) [cytosol] + Diphosphate [cytosol]
   Genes: fadK or fadD

61. Fatty-acid-CoA ligase (octanoate transport via vectoral Co-A coupling) (FACOAL80t2pp)
   ATP C10H12N5O13P3 [cytosol] + CoA [cytosol] + H+ [periplasm] + Octanoate (n-C8:0) [periplasm] -> AMP C10H12N5O7P [cytosol] + H+ [cytosol] + Octanoyl-CoA (n-C8:0CoA) [cytosol] + Diphosphate [cytosol]
   Genes: fadK or fadD

62. Fatty-acid-CoA thioesterase (octanoate) (FACOAE80)
   H2O + Octanoyl-CoA (n-C8:0CoA) -> CoA + H+ + Octanoate (n-C8:0)  (cytosol)
   Genes: tesB

63. UTP-glucose-1-phosphate uridylyltransferase (irreversible) (GALUi), EC 2.7.7.64, 2.7.7.9
   D-Glucose 1-phosphate + H+ + UTP C9H11N2O15P3 -> Diphosphate + UDPglucose  (cytosol)
   Genes: galU

64. Glutamate racemase (GLUR), EC 5.1.1.3
   D-Glutamate <-> L-Glutamate  (cytosol)
   Genes: murI

65. Glutamine-fructose-6-phosphate transaminase (GF6PTA), EC 2.6.1.16
   D-Fructose 6-phosphate + L-Glutamine -> D-Glucosamine 6-phosphate + L-Glutamate  (cytosol)
   Genes: glmS

66. Phosphoglucosamine mutase (PGAMT), EC 5.4.2.10
   D-Glucosamine 1-phosphate <-> D-Glucosamine 6-phosphate  (cytosol)
   Genes: glmM

67. Mannose-1-phosphate guanylyltransferase (GDP) (MAN1PT2), EC 2.7.7.22
   GDP C10H12N5O11P2 + H+ + D-Mannose 1-phosphate -> GDP-D-mannose + Phosphate  (cytosol)
   Genes: cpsB

68. Undecaprenyl-diphosphatase (UDCPDP)
   H2O + Undecaprenyl diphosphate -> H+ + Phosphate + Undecaprenyl phosphate  (cytosol)
   Genes: ybjG or pgpB or bacA

Genes: fabZ, fabA, acpP, aas, fabG, fabF, fabB, ddlB, ddlA, tesB, glmU, fadK, fadD, rfbA, rffH, galU, murI, glmS, cpsB, mraY, glmM, rfbC, rfbD, rfbB, rffG, murE, murA, murG, murD, murC, murB, ybjG, pgpB, bacA, murF